Metabolic pathways - Phragmites australis (common reed) (part 11 of 13)
KEGG pathway paua01100
Organism: Phragmites australis (common reed) (Eukaryotes > Plants > Monocots > Grass family)
The steps and any description are KEGG's general ones. This genome's genes are matched to them by orthology.

## Further reactions
* Propanoate <=> Propanoyl-CoA. ATP + Propanoate + CoA <=> AMP + Diphosphate + Propanoyl-CoA (R00925, EC 6.2.1.1). Catalysed by acetyl-CoA synthetase: 133888852, 133922061, 133924147.
* D-Tagatose 6-phosphate <=> D-Tagatose 1,6-bisphosphate. D-Tagatose 6-phosphate + ATP <=> D-Tagatose 1,6-bisphosphate + ADP (R03236, EC 2.7.1.11). Catalysed by 6-phosphofructokinase 1: 133884698, 133885309, 133888452, 133896567, 133898432, 133903780, 133907573, 133908686, 133911831, 133920010, 133924396, 133926253, 133928583, 133929262, 133930852.
* D-Tagatose 6-phosphate <=> D-Tagatose 1,6-bisphosphate. CTP + D-Tagatose 6-phosphate <=> CDP + D-Tagatose 1,6-bisphosphate (R03237, EC 2.7.1.11). Catalysed by 6-phosphofructokinase 1: 133884698, 133885309, 133888452, 133896567, 133898432, 133903780, 133907573, 133908686, 133911831, 133920010, 133924396, 133926253, 133928583, 133929262, 133930852.
* D-Tagatose 6-phosphate <=> D-Tagatose 1,6-bisphosphate. UTP + D-Tagatose 6-phosphate <=> UDP + D-Tagatose 1,6-bisphosphate (R03238, EC 2.7.1.11). Catalysed by 6-phosphofructokinase 1: 133884698, 133885309, 133888452, 133896567, 133898432, 133903780, 133907573, 133908686, 133911831, 133920010, 133924396, 133926253, 133928583, 133929262, 133930852.
* D-Tagatose 6-phosphate <=> D-Tagatose 1,6-bisphosphate. ITP + D-Tagatose 6-phosphate <=> IDP + D-Tagatose 1,6-bisphosphate (R03239, EC 2.7.1.11). Catalysed by 6-phosphofructokinase 1: 133884698, 133885309, 133888452, 133896567, 133898432, 133903780, 133907573, 133908686, 133911831, 133920010, 133924396, 133926253, 133928583, 133929262, 133930852.
* D-myo-Inositol 1,4,5-trisphosphate <=> 1D-myo-Inositol 1,4-bisphosphate. D-myo-Inositol 1,4,5-trisphosphate + H2O <=> 1D-myo-Inositol 1,4-bisphosphate + Orthophosphate (R03394, EC 3.1.3.56). Catalysed by type I inositol polyphosphate 5-phosphatase IP5P1/2: 133897417, 133901700.
* 1D-myo-Inositol 1,4-bisphosphate <=> myo-Inositol 4-phosphate. 1D-myo-Inositol 1,4-bisphosphate + H2O <=> myo-Inositol 4-phosphate + Orthophosphate (R03393, EC 3.1.3.57). Catalysed by 3'(2'), 5'-bisphosphate nucleotidase / inositol polyphosphate 1-phosphatase: 133904845.
* myo-Inositol 4-phosphate <=> myo-Inositol. myo-Inositol 4-phosphate + H2O <=> myo-Inositol + Orthophosphate (R01186, EC 3.1.3.25). Catalysed by myo-inositol-1(or 4)-monophosphatase: 133922601; inositol-phosphate phosphatase / L-galactose 1-phosphate phosphatase: 133912831; inositol-phosphate phosphatase / L-galactose 1-phosphate phosphatase / histidinol-phosphatase: 133931074.
* D-myo-Inositol 1,4,5-trisphosphate <=> 1D-myo-Inositol 1,3,4,5-tetrakisphosphate. 1D-myo-Inositol 1,3,4,5-tetrakisphosphate + H2O <=> D-myo-Inositol 1,4,5-trisphosphate + Orthophosphate (R03434, EC 3.1.3.62). Catalysed by multiple inositol-polyphosphate phosphatase / 2,3-bisphosphoglycerate 3-phosphatase: 133915146.
* 1D-myo-Inositol 1,3,4,5-tetrakisphosphate <=> 1D-myo-Inositol 1,3,4-trisphosphate. ATP + 1D-myo-Inositol 1,3,4-trisphosphate <=> ADP + 1D-myo-Inositol 1,3,4,5-tetrakisphosphate (R03428, EC 2.7.1.159). Catalysed by inositol-1,3,4-trisphosphate 5/6-kinase / inositol-tetrakisphosphate 1-kinase: 133903031, 133903379, 133907550, 133907641, 133911962, 133913206, 133915540, 133918914; inositol-1,3,4-trisphosphate 5/6-kinase: 133897383, 133902233.
* 1D-myo-Inositol 3-phosphate <=> myo-Inositol. ATP + myo-Inositol <=> ADP + 1D-myo-Inositol 3-phosphate (R07279, EC 2.7.1.64). Catalysed by 1D-myo-inositol 3-kinase: 133913260, 133915494.
* Agmatine <=> N-Carbamoylputrescine. Agmatine + H2O <=> N-Carbamoylputrescine + Ammonia (R01416, EC 3.5.3.12). Catalysed by agmatine deiminase: 133889244.
* N-Carbamoylputrescine <=> Putrescine. N-Carbamoylputrescine + H2O <=> Putrescine + CO2 + Ammonia (R01152, EC 3.5.1.53). Catalysed by N-carbamoylputrescine amidase: 133919035, 133922034.
* 4-Aminobutyraldehyde <=> 4-Aminobutanoate. 4-Aminobutyraldehyde + NADP+ + H2O <=> 4-Aminobutanoate + NADPH + H+ (R01986, EC 1.2.1.3). Catalysed by aldehyde dehydrogenase (NAD+): 133886236, 133890706, 133900844, 133919421, 133920449, 133921316, 133923597, 133926658, 133930464; aldehyde dehydrogenase family 7 member A1: 133901636.
* 4-Aminobutyraldehyde <=> 4-Aminobutanoate. 4-Aminobutyraldehyde + NAD+ + H2O <=> 4-Aminobutanoate + NADH + H+ (R02549, EC 1.2.1.3). Catalysed by aldehyde dehydrogenase (NAD+): 133886236, 133890706, 133900844, 133919421, 133920449, 133921316, 133923597, 133926658, 133930464; aldehyde dehydrogenase family 7 member A1: 133901636.
* N-Methylputrescine <=> 1-Methylpyrrolinium. N-Methylputrescine + Oxygen + H+ <=> 1-Methylpyrrolinium + Hydrogen peroxide + Ammonia (R04027, EC 1.4.3.21). Catalysed by primary-amine oxidase: 133888024, 133888174, 133888258, 133889971, 133924415.
* Spermidine <=> 1,3-Diaminopropane + 4-Aminobutyraldehyde. Spermidine + Oxygen + H2O <=> 1,3-Diaminopropane + 4-Aminobutyraldehyde + Hydrogen peroxide (R01914, EC 1.5.3.14). Catalysed by polyamine oxidase: 133914458.
* Spermidine <=> Putrescine. Spermidine + Oxygen + H2O <=> Putrescine + 3-Aminopropanal + Hydrogen peroxide (R09077, EC 1.5.3.17). Catalysed by polyamine oxidase: 133887837, 133888080, 133925018, 133925217, 133925218.
* 3,4-Dihydroxymandelaldehyde <=> 3,4-Dihydroxyphenylethyleneglycol. 3,4-Dihydroxyphenylethyleneglycol + NAD+ <=> 3,4-Dihydroxymandelaldehyde + NADH + H+ (R04880, EC 1.1.1.1). Catalysed by S-(hydroxymethyl)glutathione dehydrogenase / alcohol dehydrogenase: 133891369, 133893549, 133911781, 133911782, 133914483, 133920082, 133920938; alcohol dehydrogenase class-P: 133886260, 133886682, 133886684, 133900067, 133900068, 133907401, 133919388.
* L-Glutamate 5-semialdehyde <=> L-Glutamate. L-Glutamate 5-semialdehyde + NAD+ + H2O <=> L-Glutamate + NADH + H+ (R00245, EC 1.2.1.88). Catalysed by 1-pyrroline-5-carboxylate dehydrogenase: 133884737, 133929305.
* 3'-Phosphoadenylyl sulfate <=> Adenylyl sulfate. 3'-Phosphoadenylyl sulfate + H2O <=> Adenylyl sulfate + Orthophosphate (R00508, EC 3.1.3.7). Catalysed by 3'(2'), 5'-bisphosphate nucleotidase: 133891024, 133920035; 3'(2'), 5'-bisphosphate nucleotidase / inositol polyphosphate 1-phosphatase: 133904845.
* alpha-D-Galactose 1-phosphate <=> UDP-alpha-D-galactose. UTP + alpha-D-Galactose 1-phosphate <=> Diphosphate + UDP-alpha-D-galactose (R00502, EC 2.7.7.64). Catalysed by UDP-sugar pyrophosphorylase: 133927331, 133931365.
* UDP-L-arabinose <=> UDP-L-arabinofuranose (R09009, EC 5.4.99.30). Catalysed by reversibly glycosylated polypeptide / UDP-arabinopyranose mutase: 133887896, 133891134, 133893565, 133908805, 133912850, 133915870, 133925167.
* Arabinan <=> L-Arabinose. Arabinan + H2O <=> Arabinan + L-Arabinose (R01762, EC 3.2.1.55). Catalysed by alpha-L-arabinofuranosidase: 133888633, 133890868, 133900392, 133900450, 133904338, 133912385, 133916212.
* UDP-D-galacturonate <=> Pectin. n UDP-D-galacturonate <=> n UDP + Pectin (R05191, EC 2.4.1.43). Catalysed by alpha-1,4-galacturonosyltransferase: 133883687, 133885576, 133886030, 133887491, 133888510, 133891536, 133891929, 133895689, 133895835, 133897542, 133897909, 133901178, 133901655, 133905091, 133906108, 133912435, 133912692, 133913060, 133915691, 133915941, 133916175, 133918953, 133921242, 133922118, 133925075, 133926549, 133927435, 133930585.
* Lactose <=> alpha-D-Glucose + D-Galactose. Lactose + H2O <=> alpha-D-Glucose + D-Galactose (R01678, EC 3.2.1.23). Catalysed by beta-galactosidase: 133909612; beta-galactosidase: 133884787.
* UDP-alpha-D-galactose <=> alpha-D-Galactosyl-(1->3)-1D-myo-inositol. UDP-alpha-D-galactose + myo-Inositol <=> UDP + alpha-D-Galactosyl-(1->3)-1D-myo-inositol (R01192, EC 2.4.1.123). Catalysed by inositol 3-alpha-galactosyltransferase: 133891427, 133898383, 133912376, 133916222.
* alpha-D-Galactosyl-(1->3)-1D-myo-inositol <=> Raffinose. alpha-D-Galactosyl-(1->3)-1D-myo-inositol + Sucrose <=> myo-Inositol + Raffinose (R02411, EC 2.4.1.82). Catalysed by raffinose synthase: 133890614, 133897182, 133899183, 133912192, 133913608, 133920461, 133926334, 133930776, 133930778.
* Raffinose <=> Sucrose. Raffinose + H2O <=> D-Galactose + Sucrose (R01103, EC 3.2.1.22). Catalysed by alpha-galactosidase: 133892587, 133892780, 133901507, 133903448, 133903583, 133907353.
* Raffinose <=> Melibiose. Raffinose + H2O <=> Melibiose + D-Fructose (R02410, EC 3.2.1.26). Catalysed by beta-fructofuranosidase: 133888379, 133888613, 133888614, 133888688, 133888764, 133889133, 133914139, 133922033, 133924175, 133924655; beta-fructofuranosidase: 133887411, 133889159, 133900448, 133900845, 133911600, 133912373, 133916225, 133919023, 133919064, 133920726, 133922005, 133924167, 133924241.
* Melibiose <=> D-Glucose. Melibiose + H2O <=> D-Galactose + D-Glucose (R01101, EC 3.2.1.22). Catalysed by alpha-galactosidase: 133892587, 133892780, 133901507, 133903448, 133903583, 133907353.
* Raffinose <=> Stachyose. alpha-D-Galactosyl-(1->3)-1D-myo-inositol + Raffinose <=> myo-Inositol + Stachyose (R03418, EC 2.4.1.67). Catalysed by stachyose synthetase: 133886911.
* Stachyose <=> D-Gal alpha 1->6D-Gal alpha 1->6D-Glucose. Stachyose + H2O <=> D-Gal alpha 1->6D-Gal alpha 1->6D-Glucose + D-Fructose (R03635, EC 3.2.1.26). Catalysed by beta-fructofuranosidase: 133888379, 133888613, 133888614, 133888688, 133888764, 133889133, 133914139, 133922033, 133924175, 133924655; beta-fructofuranosidase: 133887411, 133889159, 133900448, 133900845, 133911600, 133912373, 133916225, 133919023, 133919064, 133920726, 133922005, 133924167, 133924241.
* D-Gal alpha 1->6D-Gal alpha 1->6D-Glucose <=> D-Galactose. D-Gal alpha 1->6D-Gal alpha 1->6D-Glucose + H2O <=> D-Galactose + Melibiose (R05549, EC 3.2.1.22). Catalysed by alpha-galactosidase: 133892587, 133892780, 133901507, 133903448, 133903583, 133907353.
* Raffinose <=> Stachyose. Stachyose + H2O <=> Raffinose + D-Galactose (R03634, EC 3.2.1.22). Catalysed by alpha-galactosidase: 133892587, 133892780, 133901507, 133903448, 133903583, 133907353.
* 1-Alkyl-2-acylglycerol <=> 1-Alkyl-2-acylglycerophosphoethanolamine. CDP-ethanolamine + 1-Alkyl-2-acylglycerol <=> CMP + 1-Alkyl-2-acylglycerophosphoethanolamine (R06364, EC 2.7.8.1). Catalysed by ethanolaminephosphotransferase: 133918237, 133922814, 133930674.
* sn-Glycerol 3-phosphate <=> Glycerol. sn-Glycerol 3-phosphate + H2O <=> Glycerol + Orthophosphate (R00841, EC 3.1.3.21). Catalysed by (DL)-glycerol-3-phosphatase: 133896455, 133899217.
* sn-Glycerol 3-phosphate <=> Glycerone phosphate. sn-Glycerol 3-phosphate + NAD+ <=> Glycerone phosphate + NADH + H+ (R00842, EC 1.1.1.8). Catalysed by glycerol-3-phosphate dehydrogenase (NAD+): 133884604, 133893234, 133908935, 133909573, 133909691, 133922586, 133928683, 133929144, 133929531.
* sn-Glycerol 3-phosphate <=> Glycerol. ATP + Glycerol <=> ADP + sn-Glycerol 3-phosphate (R00847, EC 2.7.1.30). Catalysed by glycerol kinase: 133925106.
* sn-Glycerol 3-phosphate <=> Glycerone phosphate. sn-Glycerol 3-phosphate + FAD <=> Glycerone phosphate + FADH2 (R00848, EC 1.1.5.3). Catalysed by glycerol-3-phosphate dehydrogenase: 133923953.
* 2-Acetyl-1-alkyl-sn-glycero-3-phosphocholine <=> 1-Organyl-2-lyso-sn-glycero-3-phosphocholine. Acetyl-CoA + 1-Organyl-2-lyso-sn-glycero-3-phosphocholine <=> CoA + 2-Acetyl-1-alkyl-sn-glycero-3-phosphocholine (R03437, EC 2.3.1.67). Catalysed by lysophosphatidylcholine acyltransferase / lyso-PAF acetyltransferase: 133884325, 133911002, 133927379, 133928745, 133931290; lysophospholipid acyltransferase: 133919503, 133921551.
* 1-Organyl-2-lyso-sn-glycero-3-phosphocholine <=> 1-Radyl-2-acyl-sn-glycero-3-phosphocholine. Acyl-CoA + 1-Organyl-2-lyso-sn-glycero-3-phosphocholine <=> CoA + 1-Radyl-2-acyl-sn-glycero-3-phosphocholine (R03438, EC 2.3.1.23). Catalysed by lysophosphatidylcholine acyltransferase / lyso-PAF acetyltransferase: 133884325, 133911002, 133927379, 133928745, 133931290.
* 1-Organyl-2-lyso-sn-glycero-3-phosphocholine <=> 1-Radyl-2-acyl-sn-glycero-3-phosphocholine. 1-Radyl-2-acyl-sn-glycero-3-phosphocholine + H2O <=> 1-Organyl-2-lyso-sn-glycero-3-phosphocholine + Carboxylate (R07387, EC 3.1.1.4). Catalysed by secretory phospholipase A2: 133915625; TAG lipase / steryl ester hydrolase / phospholipase A2 / LPA acyltransferase: 133908800, 133915178.
* 1,2-Diacyl-sn-glycerol <=> Phosphatidate. ATP + 1,2-Diacyl-sn-glycerol <=> ADP + Phosphatidate (R02240, EC 2.7.1.107). Catalysed by diacylglycerol kinase (ATP): 133887954, 133895822, 133899401, 133904891, 133905021, 133906180, 133906354, 133912717, 133915927, 133919957, 133921050, 133922083, 133925065.
* 1,2-Diacyl-3-beta-D-galactosyl-sn-glycerol <=> 1,2-Diacyl-sn-glycerol. UDP-alpha-D-galactose + 1,2-Diacyl-sn-glycerol <=> UDP + 1,2-Diacyl-3-beta-D-galactosyl-sn-glycerol (R02691, EC 2.4.1.46). Catalysed by 1,2-diacylglycerol 3-beta-galactosyltransferase: 133897349, 133899221, 133901688, 133920017, 133920772.
* 1,2-Diacyl-sn-glycerol <=> Triacylglycerol. Phospholipid + 1,2-Diacyl-sn-glycerol <=> Lysophospholipid + Triacylglycerol (R05333, EC 2.3.1.158). Catalysed by phospholipid:diacylglycerol acyltransferase: 133901737.
* 1,2-Diacyl-3-beta-D-galactosyl-sn-glycerol <=> Digalactosyl-diacylglycerol. 1,2-Diacyl-3-beta-D-galactosyl-sn-glycerol + UDP-alpha-D-galactose <=> Digalactosyl-diacylglycerol + UDP (R04469, EC 2.4.1.241). Catalysed by digalactosyldiacylglycerol synthase: 133886605, 133900344, 133911903, 133912144, 133916435, 133919048, 133924189.
* 1,2-Diacyl-3-beta-D-galactosyl-sn-glycerol <=> 1,2-Diacyl-3-O-[beta-D-galactosyl-(1->6)-beta-D-galactosyl]-sn-glycerol. 2 1,2-Diacyl-3-beta-D-galactosyl-sn-glycerol <=> 1,2-Diacyl-3-O-[beta-D-galactosyl-(1->6)-beta-D-galactosyl]-sn-glycerol + 1,2-Diacyl-sn-glycerol (R04472, EC 2.4.1.184). Catalysed by galactolipid galactosyltransferase: 133886660.
* delta-Carotene <=> epsilon-Carotene (R07840, EC 5.5.1.18). Catalysed by lycopene epsilon-cyclase: 133905402.
* 3-(Methylthio)propanoate <=> 1,2-Dihydroxy-5-(methylthio)pent-1-en-3-one. 1,2-Dihydroxy-5-(methylthio)pent-1-en-3-one + Oxygen <=> 3-(Methylthio)propanoate + Formate + CO (R07363, EC 1.13.11.53). Catalysed by 1,2-dihydroxy-3-keto-5-methylthiopentene dioxygenase: 133903876, 133904137, 133907837, 133908019, 133911646, 133916873.
* Phytic acid <=> 1-Diphosinositol pentakisphosphate. ATP + Phytic acid <=> ADP + 1-Diphosinositol pentakisphosphate (R05799, EC 2.7.4.24). Catalysed by inositol-hexakisphosphate/diphosphoinositol-pentakisphosphate 1-kinase: 133908875, 133913058, 133915693.
* 5-PP-InsP5 <=> 1D-myo-Inositol 1,5-bis(diphosphate) 2,3,4,6-tetrakisphosphate. ATP + 5-PP-InsP5 <=> ADP + 1D-myo-Inositol 1,5-bis(diphosphate) 2,3,4,6-tetrakisphosphate (R08964, EC 2.7.4.24). Catalysed by inositol-hexakisphosphate/diphosphoinositol-pentakisphosphate 1-kinase: 133908875, 133913058, 133915693.
* Pelargonidin <=> Pelargonidin 3-O-glucoside + UDP. Pelargonidin + UDP-glucose <=> Pelargonidin 3-O-glucoside + UDP (R06534, EC 2.4.1.115). Catalysed by anthocyanidin 3-O-glucosyltransferase: 133930714.
* Lactosylceramide <=> Globotriaosylceramide. H2O + Globotriaosylceramide <=> D-Galactose + Lactosylceramide (R05961, EC 3.2.1.22). Catalysed by alpha-galactosidase: 133892587, 133892780, 133901507, 133903448, 133903583, 133907353.
* Globotriaosylceramide <=> Globoside. H2O + Globoside <=> N-Acetyl-D-galactosamine + Globotriaosylceramide (R05963, EC 3.2.1.52). Catalysed by hexosaminidase: 133884642, 133890023, 133910193, 133916627, 133928305.
* Globoside <=> IV4-alpha-Gal-Gb4Cer. UDP-D-galactose + Globoside <=> UDP + IV4-alpha-Gal-Gb4Cer (R11376, EC 2.4.1.228). Catalysed by lactosylceramide 4-alpha-galactosyltransferase: 133923589.
* NORint <=> NOR2 antigen. UDP-D-galactose + NORint <=> UDP + NOR2 antigen (R11377, EC 2.4.1.228). Catalysed by lactosylceramide 4-alpha-galactosyltransferase: 133923589.
* GM2 <=> GM1. GM1 + H2O <=> GM2 + D-Galactose (R06010, EC 3.2.1.23). Catalysed by beta-galactosidase: 133884787.
* GM3 <=> GM2. GM2 + H2O <=> GM3 + N-Acetyl-D-galactosamine (R06004, EC 3.2.1.52). Catalysed by hexosaminidase: 133884642, 133890023, 133910193, 133916627, 133928305.
* Pectate <=> D-Galacturonate. Pectate + H2O <=> D-Galacturonate + Pectate (R01982, EC 3.2.1.15, 3.2.1.67). Catalysed by polygalacturonase: 133884287, 133887428, 133889561, 133899882, 133910194, 133910811, 133910813, 133910947, 133911282; galacturan 1,4-alpha-galacturonidase: 133883262, 133883589, 133888342, 133895075, 133898547, 133920668, 133925917.
* Pectate <=> 4-(4-Deoxy-alpha-D-gluc-4-enuronosyl)-D-galacturonate. Pectate <=> 4-(4-Deoxy-alpha-D-gluc-4-enuronosyl)-D-galacturonate + Pectate (R02361, EC 4.2.2.2). Catalysed by pectate lyase: 133883254, 133883335, 133883358, 133889704, 133891973, 133899811, 133903552, 133906959, 133907769, 133918614, 133922410, 133923882, 133925938, 133927851.
* Choline phosphate <=> Choline. Choline phosphate + H2O <=> Choline + Orthophosphate (R06871, EC 3.1.3.75). Catalysed by phosphoethanolamine/phosphocholine phosphatase: 133908621, 133919541.
* Phosphatidylethanolamine <=> Phosphatidate. Phosphatidylethanolamine + H2O <=> Ethanolamine + Phosphatidate (R02051, EC 3.1.4.4). Catalysed by phospholipase D1/2: 133884897, 133885129, 133890066, 133896565, 133897351, 133900424, 133901314, 133901915, 133903045, 133907867, 133914910, 133915041, 133915990, 133916942, 133918243, 133926986; phospholipase D3/4: 133883392.
* Phosphatidylethanolamine <=> Phosphatidylserine. Phosphatidylethanolamine + L-Serine <=> Phosphatidylserine + Ethanolamine (R07376, EC 2.7.8.29). Catalysed by phosphatidylserine synthase 2: 133885239, 133895449, 133905317, 133929372.
* CDP-diacylglycerol <=> Phosphatidylglycerophosphate. CDP-diacylglycerol + sn-Glycerol 3-phosphate <=> CMP + Phosphatidylglycerophosphate (R01801, EC 2.7.8.5). Catalysed by CDP-diacylglycerol---glycerol-3-phosphate 3-phosphatidyltransferase: 133912223, 133916363.
* Phosphatidylglycerophosphate <=> Phosphatidylglycerol. Phosphatidylglycerophosphate + H2O <=> Phosphatidylglycerol + Orthophosphate (R02029, EC 3.1.3.27). Catalysed by phosphatidylglycerophosphatase: 133908919, 133922373.
* CDP-diacylglycerol + Phosphatidylglycerol <=> Cardiolipin. Phosphatidylglycerol + CDP-diacylglycerol <=> Cardiolipin + CMP (R02030, EC 2.7.8.41). Catalysed by cardiolipin synthase (CMP-forming): 133922279.
* D-Glucose 6-phosphate <=> D-Glucose. ATP + D-Glucose <=> ADP + D-Glucose 6-phosphate (R00299, EC 2.7.1.1). Catalysed by hexokinase: 133884691, 133885182, 133908708, 133909576, 133911294, 133920135, 133928573, 133928624, 133928787, 133929252.
* D-Glucose 6-phosphate <=> D-Fructose 6-phosphate (R00771, EC 5.3.1.9). Catalysed by glucose-6-phosphate isomerase: 133896788, 133913440.
* D-Glucose 6-phosphate <=> 1D-myo-Inositol 3-phosphate (R07324, EC 5.5.1.4). Catalysed by myo-inositol-1-phosphate synthase: 133907445, 133911800, 133916741.
* Lactosylceramide <=> Glucosylceramide. Lactosylceramide + H2O <=> Glucosylceramide + D-Galactose (R03355, EC 3.2.1.23). Catalysed by beta-galactosidase: 133909612; beta-galactosidase: 133884787.
* Lactosylceramide sulfate <=> Gangliotriaosylceramide-II3 sulfate. Gangliotriaosylceramide-II3 sulfate + H2O <=> Lactosylceramide sulfate + N-Acetyl-D-galactosamine (R12963, EC 3.2.1.52). Catalysed by hexosaminidase: 133884642, 133890023, 133910193, 133916627, 133928305.
* Glutathione <=> Cys-Gly. Glutathione + H2O <=> Cys-Gly + L-Glutamate (R00494, EC 3.4.19.13). Catalysed by gamma-glutamyltranspeptidase / glutathione hydrolase / leukotriene-C4 hydrolase: 133888620, 133890838, 133896562, 133924340.
* Cys-Gly <=> Glycine + L-Cysteine. Cys-Gly + H2O <=> L-Cysteine + Glycine (R00899, EC 3.4.11.1, 3.4.11.2). Catalysed by leucyl aminopeptidase: 133918964, 133921026; aminopeptidase N: 133895308, 133898714.
* Glutathione <=> (5-L-Glutamyl)-L-amino acid. Glutathione + L-Amino acid <=> Cys-Gly + (5-L-Glutamyl)-L-amino acid (R01262, EC 2.3.2.2). Catalysed by gamma-glutamyltranspeptidase / glutathione hydrolase / leukotriene-C4 hydrolase: 133888620, 133890838, 133896562, 133924340.
* (5-L-Glutamyl)-L-amino acid <=> 5-Oxoproline. (5-L-Glutamyl)-L-amino acid <=> 5-Oxoproline + L-Amino acid (R03749, EC 4.3.2.9). Catalysed by gamma-glutamylcyclotransferase, plant: 133918913, 133922166, 133924314.
* Glutathione <=> R-S-Glutathione. RX + Glutathione <=> Halide + R-S-Glutathione (R03522, EC 2.5.1.18). Catalysed by glutathione S-transferase: 133884253, 133884773, 133884774, 133886297, 133891005, 133892068, 133896993, 133901051, 133901459, 133901521, 133902213, 133902869, 133903480, 133903487, 133903497, 133903527, 133903943, 133904015, 133904022, 133904024, 133904313, 133906065, 133906903, 133907277, 133907278, 133907279, 133907372, 133907373, 133907600, 133907621, 133907995, 133908813, 133909543, 133909596, 133909597, 133909598, 133909601, 133909602, 133909911, 133910869, 133910871, 133910872, 133911173, 133911526, 133912197, 133912207, 133912213, 133913137, 133913473, 133913475, 133913714, 133913872, 133914233, 133914891, 133914936, 133915616, 133916968, 133916969, 133916971, 133918465, 133921439, 133928438, 133929793, 133931355; glutathione dehydrogenase/transferase: 133926571, 133928308, 133930569.
* R-S-Glutathione <=> R-S-Cysteinylglycine. R-S-Glutathione + H2O <=> R-S-Cysteinylglycine + L-Glutamate (R03916, EC 2.3.2.2). Catalysed by gamma-glutamyltranspeptidase / glutathione hydrolase / leukotriene-C4 hydrolase: 133888620, 133890838, 133896562, 133924340.
* R-S-Cysteinylglycine <=> S-Substituted L-cysteine. R-S-Cysteinylglycine + H2O <=> S-Substituted L-cysteine + Glycine (R04951, EC 3.4.11.1, 3.4.11.2). Catalysed by leucyl aminopeptidase: 133918964, 133921026; aminopeptidase N: 133895308, 133898714.
* Glutathione disulfide <=> Glutathione. 2 Glutathione + NADP+ <=> Glutathione disulfide + NADPH + H+ (R00115, EC 1.8.1.7). Catalysed by glutathione reductase (NADPH): 133903436, 133911652, 133920066, 133920952.
* Glutathione disulfide <=> Glutathione. Hydrogen peroxide + 2 Glutathione <=> Glutathione disulfide + 2 H2O (R00274, EC 1.11.1.9). Catalysed by glutathione peroxidase: 133887715, 133888374, 133912477, 133912546, 133916069, 133921600, 133924731, 133925292, 133926378, 133930728.
* Glutathione disulfide <=> Glutathione. 2 Glutathione + ROOH <=> Glutathione disulfide + H2O + ROH (R12578, EC 1.11.1.27). Catalysed by peroxiredoxin 6: 133892546.
* Paragloboside <=> IV4Gala-nLc4-Cer. UDP-D-galactose + Paragloboside <=> UDP + IV4Gala-nLc4-Cer (R11375, EC 2.4.1.228). Catalysed by lactosylceramide 4-alpha-galactosyltransferase: 133923589.
* Dolichyl diphosphate <=> Dolichyl phosphate. Dolichyl diphosphate + H2O <=> Dolichyl phosphate + Orthophosphate (R01004, EC 3.6.1.43). Catalysed by dolichyldiphosphatase: 133912251, 133916337.
* Peptide <=> L-Proline. Peptide + H2O <=> L-Proline + Peptide (R00135, EC 3.4.11.5). Catalysed by proline iminopeptidase: 133885659, 133929218.
* Pyridoxal <=> Pyridoxal phosphate. Pyridoxal phosphate + H2O <=> Pyridoxal + Orthophosphate (R00173, EC 3.1.3.74). Catalysed by pyridoxal phosphate phosphatase PHOSPHO2: 133906379, 133917420.
* P1,P3-Bis(5'-adenosyl) triphosphate <=> ADP. P1,P3-Bis(5'-adenosyl) triphosphate + H2O <=> ADP + AMP (R00187, EC 3.6.1.29). Catalysed by bis(5'-adenosyl)-triphosphatase: 133900616.
* L-Asparagine <=> L-Aspartate. L-Asparagine + H2O <=> L-Aspartate + Ammonia (R00485, EC 3.5.1.1). Catalysed by L-asparaginase / beta-aspartyl-peptidase: 133888938, 133912843, 133925121.
* Formamide <=> Ammonia. Formamide + H2O <=> Formate + Ammonia (R00524, EC 3.5.1.49). Catalysed by formamidase: 133906918.
* L-Asparagine <=> L-Aspartate. ATP + L-Aspartate + L-Glutamine + H2O <=> AMP + Diphosphate + L-Asparagine + L-Glutamate (R00578, EC 6.3.5.4). Catalysed by asparagine synthase (glutamine-hydrolysing): 133886718, 133904907, 133912265, 133916327, 133926645, 133930478.
* ITP <=> IDP. ITP + H2O <=> IDP + Orthophosphate (R00719, EC 3.6.1.5). Catalysed by apyrase: 133895517, 133912598, 133914708; apyrase: 133890879, 133893185, 133900428, 133912426, 133916181.
* IDP <=> IMP. IDP + H2O <=> IMP + Orthophosphate (R00961, EC 3.6.1.5). Catalysed by apyrase: 133895517, 133912598, 133914708; apyrase: 133890879, 133893185, 133900428, 133912426, 133916181.
* ITP <=> IMP. ITP + H2O <=> IMP + Diphosphate (R00720, EC 3.6.1.66). Catalysed by XTP/dITP diphosphohydrolase: 133907380.
* ITP <=> IDP. ATP + IDP <=> ADP + ITP (R00722, EC 2.7.4.6). Catalysed by nucleoside-diphosphate kinase: 133885074, 133891089, 133893186, 133903428, 133906557, 133907901.
* Ethanol <=> Acetaldehyde. Ethanol + NADP+ <=> Acetaldehyde + NADPH + H+ (R00746, EC 1.1.1.2). Catalysed by alcohol dehydrogenase (NADP+): 133909146, 133924474, 133929004, 133929005, 133929070.
* Ethanol <=> Acetaldehyde. Ethanol + NAD+ <=> Acetaldehyde + NADH + H+ (R00754, EC 1.1.1.1). Catalysed by S-(hydroxymethyl)glutathione dehydrogenase / alcohol dehydrogenase: 133891369, 133893549, 133911781, 133911782, 133914483, 133920082, 133920938; alcohol dehydrogenase class-P: 133886260, 133886682, 133886684, 133900067, 133900068, 133907401, 133919388.
* 2-(alpha-Hydroxyethyl)thiamine diphosphate <=> Acetaldehyde. Acetaldehyde + Thiamin diphosphate <=> 2-(alpha-Hydroxyethyl)thiamine diphosphate (R00755, EC 4.1.1.1). Catalysed by pyruvate decarboxylase: 133883860, 133886934, 133891438, 133896849, 133912277, 133916318, 133929059.
* Sucrose 6'-phosphate <=> UDP-glucose. UDP-glucose + D-Fructose 6-phosphate <=> UDP + Sucrose 6'-phosphate (R00766, EC 2.4.1.14). Catalysed by sucrose-phosphate synthase: 133883356, 133887557, 133894973, 133918504, 133922522, 133927099, 133927361.
* D-Sorbitol <=> D-Fructose. D-Sorbitol + NAD+ <=> D-Fructose + NADH + H+ (R00875, EC 1.1.1.14). Catalysed by L-iditol 2-dehydrogenase: 133895424.
* Dolichyl phosphate D-mannose <=> GDP-mannose + Dolichyl phosphate. GDP-mannose + Dolichyl phosphate <=> GDP + Dolichyl phosphate D-mannose (R01009, EC 2.4.1.83). Catalysed by dolichol-phosphate mannosyltransferase: 133913681, 133915108; dolichol phosphate-mannose biosynthesis regulatory protein: 133886614.
* D-Ribose <=> D-Ribose 5-phosphate. ATP + D-Ribose <=> ADP + D-Ribose 5-phosphate (R01051, EC 2.7.1.15). Catalysed by ribokinase: 133917559.
* ADP-ribose <=> D-Ribose 5-phosphate. ADP-ribose + H2O <=> AMP + D-Ribose 5-phosphate (R01054, EC 3.6.1.13, 3.6.1.53). Catalysed by manganese-dependent ADP-ribose/CDP-alcohol diphosphatase: 133897158, 133899784; ADP-ribose/FAD diphosphatase: 133897093, 133901276.
* L-Asparagine <=> 3-Cyano-L-alanine. L-Asparagine <=> 3-Cyano-L-alanine + H2O (R01267, EC 3.5.5.4, 4.2.1.65). Catalysed by beta-cyano-L-alanine hydratase/nitrilase: 133919383, 133919384, 133921695, 133921696.
* Nicotinamide-beta-riboside <=> Nicotinamide. Nicotinamide-beta-riboside + H2O <=> Nicotinamide + D-Ribose (R01273, EC 3.2.2.3). Catalysed by uridine nucleosidase: 133894588, 133894824, 133897904, 133898475, 133908841.
* 2-Oxosuccinamate <=> Oxaloacetate. 2-Oxosuccinamate + H2O <=> Oxaloacetate + Ammonia (R00348, EC 3.5.1.3). Catalysed by omega-amidase: 133911712, 133916759.
* Acyl-[acyl-carrier protein] <=> trans-2,3-Dehydroacyl-[acyl-carrier protein]. Acyl-[acyl-carrier protein] + NADP+ <=> trans-2,3-Dehydroacyl-[acyl-carrier protein] + NADPH + H+ (R01404, EC 1.3.1.10, 1.3.1.-). Catalysed by enoyl-[acyl-carrier protein] reductase I: 133886867, 133900555, 133902185; mitochondrial enoyl-[acyl-carrier protein] reductase / trans-2-enoyl-CoA reductase: 133906699.
* 1,4-beta-D-Xylan <=> D-Xylose. D-Xylose + 1,4-beta-D-Xylan <=> 1,4-beta-D-Xylan + H2O (R01433, EC 3.2.1.37). Catalysed by xylan 1,4-beta-xylosidase: 133888394, 133900123, 133925086.
* D-Xylose <=> D-Xylulose (R01432, EC 5.3.1.5). Catalysed by xylose isomerase: 133890854, 133892914.
* alpha-D-Xylose 1-phosphate <=> UDP-D-xylose. UTP + alpha-D-Xylose 1-phosphate <=> Diphosphate + UDP-D-xylose (R01471, EC 2.7.7.64). Catalysed by UDP-sugar pyrophosphorylase: 133927331, 133931365.
* Deoxycytidine <=> dCMP. dCMP + H2O <=> Deoxycytidine + Orthophosphate (R01664, EC 3.1.3.5, 3.1.3.89). Catalysed by 5'/3'-nucleotidase: 133893244, 133908583, 133919100; 5'-deoxynucleotidase: 133908356, 133916758, 133918485, 133922554.
* Butanoic acid <=> Butanoyl-CoA. ATP + Butanoic acid + CoA <=> AMP + Diphosphate + Butanoyl-CoA (R01176, EC 6.2.1.2). Catalysed by acetate/butyrate---CoA ligase: 133912337, 133912338, 133916263.
* Pyridoxal <=> Pyridoxine. Pyridoxine + NADP+ <=> Pyridoxal + NADPH + H+ (R01708, EC 1.1.1.65). Catalysed by pyridoxine 4-dehydrogenase: 133907012.
* Pyridoxal <=> Pyridoxamine. Pyridoxamine + H2O + Oxygen <=> Pyridoxal + Ammonia + Hydrogen peroxide (R01710, EC 1.4.3.5). Catalysed by pyridoxamine 5'-phosphate oxidase: 133911403.
* Pyridoxal <=> Pyridoxine. Pyridoxine + Oxygen <=> Pyridoxal + Hydrogen peroxide (R01711, EC 1.4.3.5). Catalysed by pyridoxamine 5'-phosphate oxidase: 133911403.
* (R)-S-Lactoylglutathione <=> (R)-Lactate. (R)-S-Lactoylglutathione + H2O <=> Glutathione + (R)-Lactate (R01736, EC 3.1.2.6). Catalysed by hydroxyacylglutathione hydrolase: 133897256, 133901808, 133916162.
* ADP-ribose <=> alpha-D-Ribose 1-phosphate. ADP-ribose + H2O <=> alpha-D-Ribose 1-phosphate + AMP (R01885, EC 3.6.1.21). Catalysed by ADP-sugar diphosphatase: 133926158.
* D-Glucosamine <=> D-Glucosamine 6-phosphate. ATP + D-Glucosamine <=> ADP + D-Glucosamine 6-phosphate (R01961, EC 2.7.1.1). Catalysed by hexokinase: 133884691, 133885182, 133908708, 133909576, 133911294, 133920135, 133928573, 133928624, 133928787, 133929252.
* Imidazole-4-acetaldehyde <=> Imidazole-4-acetate. Imidazole-4-acetaldehyde + NAD+ + H2O <=> Imidazole-4-acetate + NADH + H+ (R04065, EC 1.2.1.3). Catalysed by aldehyde dehydrogenase (NAD+): 133886236, 133890706, 133900844, 133919421, 133920449, 133921316, 133923597, 133926658, 133930464; aldehyde dehydrogenase family 7 member A1: 133901636.
* 5alpha-Pregnane-3,20-dione <=> Progesterone. 5alpha-Pregnane-3,20-dione + NADP+ <=> Progesterone + NADPH + H+ (R02208, EC 1.3.1.22). Catalysed by 3-oxo-5-alpha-steroid 4-dehydrogenase 3 / polyprenol reductase: 133889449.
* Arachidonate <=> Phosphatidylcholine. Phosphatidylcholine + H2O <=> 1-Acyl-sn-glycero-3-phosphocholine + Arachidonate (R01317, EC 3.1.1.4). Catalysed by secretory phospholipase A2: 133915625; TAG lipase / steryl ester hydrolase / phospholipase A2 / LPA acyltransferase: 133908800, 133915178.
* Nicotinamide-beta-riboside <=> Nicotinamide D-ribonucleotide. Nicotinamide D-ribonucleotide + H2O <=> Nicotinamide-beta-riboside + Orthophosphate (R02323, EC 3.1.3.5, 3.1.3.-). Catalysed by 5'/3'-nucleotidase: 133893244, 133908583, 133919100; pyrimidine and pyridine-specific 5'-nucleotidase: 133913701.
* Nicotinamide D-ribonucleotide <=> NAD+. NAD+ + H2O <=> AMP + Nicotinamide D-ribonucleotide (R00103, EC 3.6.1.22, 3.6.1.9). Catalysed by ectonucleotide pyrophosphatase/phosphodiesterase family member 1/3: 133898670; NAD+ diphosphatase: 133926206.
* Nicotinamide D-ribonucleotide <=> NAD+. ATP + Nicotinamide D-ribonucleotide <=> Diphosphate + NAD+ (R00137, EC 2.7.7.1, 2.7.7.18). Catalysed by nicotinamide mononucleotide adenylyltransferase: 133920078, 133920945.
* Deoxycytidine <=> Deoxyuridine. Deoxycytidine + H2O <=> Deoxyuridine + Ammonia (R02485, EC 3.5.4.5). Catalysed by cytidine deaminase: 133908592, 133919178.
* Deoxyuridine <=> dUMP. ATP + Deoxyuridine <=> ADP + dUMP (R02099, EC 2.7.1.21). Catalysed by thymidine kinase: 133912762.
* Deoxyuridine <=> dUMP. dUMP + H2O <=> Deoxyuridine + Orthophosphate (R02102, EC 3.1.3.5, 3.1.3.89). Catalysed by 5'/3'-nucleotidase: 133893244, 133908583, 133919100; 5'-deoxynucleotidase: 133908356, 133916758, 133918485, 133922554.
* Cinnamaldehyde <=> Cinnamoyl-CoA. Cinnamaldehyde + CoA + NADP+ <=> Cinnamoyl-CoA + NADPH + H+ (R02506, EC 1.2.1.44). Catalysed by cinnamoyl-CoA reductase: 133896437, 133897876, 133898693, 133899074, 133899075, 133902468, 133912623, 133917762, 133918499, 133920956, 133922541, 133927545, 133930736.
